blankName (saracardoso/Metabolic_Models): Drug metabolism (part 2 of 4)
Organism: Homo sapiens
572 reactions and 55 genes.

144. efflux of 3-alpha-iso-pravastatin into bile (MAR12383)
   ATP [cytosol] + H2O [cytosol] + 3-alpha-iso-pravastatin [cytosol] -> ADP [cytosol] + H+ [cytosol] + Pi [cytosol] + 3-alpha-iso-pravastatin [extracellular]
   Genes: ABCC2 or ABCB11 or ABCG2
   Evidence: PMID 16714062, 17177112

145. 3-alpha-iso-pravastatin exit into portal blood (MAR12384)
   3-alpha-iso-pravastatin [cytosol] -> 3-alpha-iso-pravastatin [extracellular]
   Evidence: PMID 11192473 Closed in the default model.

146. isomerization of pravastatin to 6-epi-pravastatin in hepatocytes (MAR12430)
   pravastatin -> 6-epipravastatin  (cytosol)
   Evidence: PMID 9929499, 1680649, 11192473, 9804052 Closed in the default model.

147. efflux of 6-epipravastatin into bile (MAR12428)
   ATP [cytosol] + H2O [cytosol] + 6-epipravastatin [cytosol] -> ADP [cytosol] + H+ [cytosol] + Pi [cytosol] + 6-epipravastatin [extracellular]
   Genes: ABCC2 or ABCB11 or ABCG2
   Evidence: PMID 16714062, 17177112

148. 6-epi-pravastatin exit into portal blood (MAR12429)
   6-epipravastatin [cytosol] -> 6-epipravastatin [extracellular]
   Evidence: PMID 11192473 Closed in the default model.

149. pravastatin efflux into lumen for excretion into feces (MAR12821)
   ATP [cytosol] + H2O [cytosol] + pravastatin [cytosol] -> ADP [cytosol] + H+ [cytosol] + Pi [cytosol] + pravastatin [extracellular]
   Genes: ABCC2 or ABCG2
   Evidence: PMID 17177112 Closed in the default model.

150. uptake of pravastatin by enterocytes via proton coupled mechanism (MAR12825)
   H+ [extracellular] + pravastatin [extracellular] -> H+ [cytosol] + pravastatin [cytosol]
   Evidence: PMID 11192473, 1680649, 11192473 Closed in the default model.

151. pravastatin exit into portal blood (MAR12827)
   pravastatin [cytosol] -> pravastatin [extracellular]
   Evidence: PMID 11192473 Closed in the default model.

152. PVSitr (MAR12979)
   pravastatin [cytosol] <-> pravastatin [endoplasmic reticulum]

153. conversion of pravastatin to 3-alpha-5-beta-dihydroxy pravastatin in entercoytes (MAR12360), EC 1.14.13.-
   H+ + 2 NADPH + 2 O2 + pravastatin -> 2 H2O + 2 NADP+ + 3'-alpha,5'beta-dihydroxy-pravastatin / 3'-alpha5'beta6'beta-trihydroxy pravastatin  (endoplasmic reticulum)
   Genes: CYP3A4
   Evidence: PMID 9929499, 1680649, 9804052, 11192473 Closed in the default model.

154. 35DHPVSitr (MAR12889)
   3'-alpha,5'beta-dihydroxy-pravastatin / 3'-alpha5'beta6'beta-trihydroxy pravastatin [endoplasmic reticulum] -> 3'-alpha,5'beta-dihydroxy-pravastatin / 3'-alpha5'beta6'beta-trihydroxy pravastatin [cytosol] Closed in the default model.

155. 3-alpha-5-beta-dihydroxy pravastatin exit into portal blood (MAR12361)
   3'-alpha,5'beta-dihydroxy-pravastatin / 3'-alpha5'beta6'beta-trihydroxy pravastatin [cytosol] <-> 3'-alpha,5'beta-dihydroxy-pravastatin / 3'-alpha5'beta6'beta-trihydroxy pravastatin [extracellular]
   Evidence: PMID 11192473

156. oxidation of pravastatin to 3-hydroxy pravastatin in hepatocytes (MAR12375), EC 1.14.13.-, 1.14.13.30
   H+ + NADPH + O2 + pravastatin -> H2O + NADP+ + 3'-S-hydroxy-pravastatin  (endoplasmic reticulum)
   Genes: CYP3A4 or CYP4F2 or CYP4F3
   Evidence: PMID 9929499, 1680649, 9804052, 11192473 Closed in the default model.

157. 3HPVSitr (MAR12894)
   3'-S-hydroxy-pravastatin [endoplasmic reticulum] -> 3'-S-hydroxy-pravastatin [cytosol] Closed in the default model.

158. efflux of 3-S-hydroxy-pravastatin into bile (MAR12376)
   ATP [cytosol] + H2O [cytosol] + 3'-S-hydroxy-pravastatin [cytosol] -> ADP [cytosol] + H+ [cytosol] + Pi [cytosol] + 3'-S-hydroxy-pravastatin [extracellular]
   Genes: ABCC2 or ABCB11 or ABCG2
   Evidence: PMID 16714062, 17177112 Closed in the default model.

159. 3-hydroxy pravastatin exit into portal blood (MAR12377)
   3'-S-hydroxy-pravastatin [cytosol] -> 3'-S-hydroxy-pravastatin [extracellular]
   Evidence: PMID 11192473 Closed in the default model.

160. 3HPVSCOAhc (MAR12991)
   ATP + CoA + 3'-S-hydroxy-pravastatin -> AMP + PPi + 3'-S-hydroxy-pravastatin-CoA  (cytosol)

161. 3HPVSCOAitm (MAR12895)
   3'-S-hydroxy-pravastatin-CoA [mitochondria] <-> 3'-S-hydroxy-pravastatin-CoA [cytosol]

162. 3HPVSCOAitx (MAR12896)
   3'-S-hydroxy-pravastatin-CoA [cytosol] <-> 3'-S-hydroxy-pravastatin-CoA [peroxisome]

163. beta oxidation of 3-S-hydroxy-pravastatin-CoA to tetranor-CoA in hepatocytes, peroxisomes (MAR12372), EC 1.3.3.6, 4.2.1.17, 1.1.1.35, 2.3.1.16
   2 CoA + 2 H2O + 2 NAD+ + O2 + 3'-S-hydroxy-pravastatin-CoA -> 2 acetyl-CoA + 2 H+ + 2 H2O2 + 2 NADH + 3'-S-hydroxy-pravastatin-tetranor-CoA  (peroxisome)
   Genes: ACAA1 or EHHADH or HSD17B4 or ACOX1
   Evidence: PMID 1680649

164. oxidation of pravastatin to desacyl pravastatin in hepatocytes (MAR12569), EC 1.14.13.-
   6 H+ + NADPH + 5 SAH + pravastatin -> 2 H2O + NADP+ + 5 SAM + desacyl dehydro-pravastatin  (endoplasmic reticulum)
   Genes: CYP3A4
   Evidence: PMID 9929499, 1680649, 9804052, 11192474

165. DSPVSitr (MAR12946)
   desacyl dehydro-pravastatin [endoplasmic reticulum] <-> desacyl dehydro-pravastatin [cytosol]

166. efflux of desacyl dehydro-pravastatin into bile (MAR12570)
   ATP [cytosol] + H2O [cytosol] + desacyl dehydro-pravastatin [cytosol] -> ADP [cytosol] + H+ [cytosol] + Pi [cytosol] + desacyl dehydro-pravastatin [extracellular]
   Genes: ABCC2 or ABCB11 or ABCG2
   Evidence: PMID 16714062, 17177112 Closed in the default model.

167. exit of desacyl dehydro-pravastatin into hepatic vein (MAR12571)
   desacyl dehydro-pravastatin [cytosol] <-> desacyl dehydro-pravastatin [extracellular]
   Evidence: PMID 1680649, 11192473, 9804052, 16714062, 18563955

168. glucuronidation of pravastatin in hepatocytes (MAR12822)
   UDP-glucuronate + pravastatin -> H+ + UDP + pravastatin glucuronide  (endoplasmic reticulum)
   Evidence: PMID 1680649, 11950779 Closed in the default model.

169. PVSGLUCitr (MAR12980)
   pravastatin glucuronide [endoplasmic reticulum] -> pravastatin glucuronide [cytosol] Closed in the default model.

170. efflux of pravastatin glucuronide into bile (MAR12823)
   ATP [cytosol] + H2O [cytosol] + pravastatin glucuronide [cytosol] -> ADP [cytosol] + H+ [cytosol] + Pi [cytosol] + pravastatin glucuronide [extracellular]
   Genes: ABCC2 or ABCB11 or ABCG2
   Evidence: PMID 16714062, 17177112 Closed in the default model.

171. exit of pravastatin glucuronide into hepatic vein (MAR12824)
   pravastatin glucuronide [cytosol] -> pravastatin glucuronide [extracellular]
   Evidence: PMID 1680649, 11192473, 9804052, 16714062, 18563955 Closed in the default model.

172. formation of triol metabolite of pravastatin in hepatocytes (MAR12869), EC 1.14.13.-
   2 H+ + 2 NADPH + 2 O2 + pravastatin -> H2O2 + 2 NADP+ + triol metabolite of pravastatin  (endoplasmic reticulum)
   Genes: CYP3A4
   Evidence: PMID 9929499, 1680649, 9804052, 11192474 Closed in the default model.

173. oxidation of triol metabolite to 3-keto-5,6,-dihydroxy-pravastatin in hepatocytes (MAR12406), EC 1.14.13.-
   H+ + NADPH + O2 + triol metabolite of pravastatin -> 2 H2O + NADP+ + 3-keto-5,6,-dihydroxy-pravastatin  (endoplasmic reticulum)
   Genes: CYP3A4
   Evidence: PMID 9929499, 1680649, 9804052, 11192474 Closed in the default model.

174. 56DHPVSitr (MAR12908)
   3-keto-5,6,-dihydroxy-pravastatin [endoplasmic reticulum] -> 3-keto-5,6,-dihydroxy-pravastatin [cytosol] Closed in the default model.

175. efflux of 3-keto-5,6,-dihydroxy-pravastatin into bile (MAR12407)
   ATP [cytosol] + H2O [cytosol] + 3-keto-5,6,-dihydroxy-pravastatin [cytosol] -> ADP [cytosol] + H+ [cytosol] + Pi [cytosol] + 3-keto-5,6,-dihydroxy-pravastatin [extracellular]
   Genes: ABCC2 or ABCB11 or ABCG2
   Evidence: PMID 16714062, 17177112 Closed in the default model.

176. exit of 3-keto-5,6,-dihydroxy-pravastatin into hepatic vein (MAR12408)
   3-keto-5,6,-dihydroxy-pravastatin [cytosol] -> 3-keto-5,6,-dihydroxy-pravastatin [extracellular]
   Evidence: PMID 1680649, 11192473, 9804052, 16714062, 18563955 Closed in the default model.

177. TRIPVSitr (MAR13019)
   triol metabolite of pravastatin [endoplasmic reticulum] -> triol metabolite of pravastatin [cytosol] Closed in the default model.

178. efflux of triol metabolite of pravastatin into bile (MAR12870)
   ATP [cytosol] + H2O [cytosol] + triol metabolite of pravastatin [cytosol] -> ADP [cytosol] + H+ [cytosol] + Pi [cytosol] + triol metabolite of pravastatin [extracellular]
   Genes: ABCC2 or ABCB11 or ABCG2
   Evidence: PMID 16714062, 17177112 Closed in the default model.

179. exit of triol metabolite of pravastatin into hepatic vein (MAR12871)
   triol metabolite of pravastatin [cytosol] -> triol metabolite of pravastatin [extracellular]
   Evidence: PMID 1680649, 11192473, 9804052, 16714062, 18563955 Closed in the default model.

180. efflux of fluvastatin into bile for excretion into faeces (MAR12725)
   ATP [cytosol] + H2O [cytosol] + fluvastatin [cytosol] -> ADP [cytosol] + H+ [cytosol] + Pi [cytosol] + fluvastatin [extracellular] Closed in the default model.

181. efflux of fluvastatin from enterocytes into portal blood (MAR12726)
   fluvastatin [cytosol] -> fluvastatin [extracellular]
   Evidence: PMID 11368292 Closed in the default model.

182. threo isomer formation of fluvastatin (MAR12854)
   fluvastatin -> threo-isomer of fluvastain  (cytosol)
   Evidence: PMID 8104114 Closed in the default model.

183. exit of threo-isomer of fluvastain into hepatic vein for excretion in urine (MAR12855)
   threo-isomer of fluvastain [cytosol] -> threo-isomer of fluvastain [extracellular]
   Evidence: PMID 8104114, 11368292 Closed in the default model.

184. FVSitx (MAR12948)
   fluvastatin [cytosol] <-> fluvastatin [peroxisome]

185. formation of deoxy-fluvastatin-dinor (MAR12562), EC 1.3.3.6, 4.2.1.17, 1.1.1.35, 2.3.1.16
   CoA + H2O + NAD+ + fluvastatin -> acetyl-CoA + H+ + H2O2 + NADH + deoxy-fluvastatin-dinor  (peroxisome)
   Genes: ACAA1 or EHHADH or HSD17B4 or ACOX1
   Evidence: PMID 9804052, 8104114

186. DEOXFVSitx (MAR12944)
   deoxy-fluvastatin-dinor [cytosol] <-> deoxy-fluvastatin-dinor [peroxisome]

187. FVSCOAhc (MAR12994)
   ATP + CoA + fluvastatin -> AMP + PPi + fluvastatin-CoA form  (cytosol) Closed in the default model.

188. FVSCOAitx (MAR12949)
   fluvastatin-CoA form [cytosol] -> fluvastatin-CoA form [peroxisome] Closed in the default model.

189. beta oxidation (4 cycles) & CYP oxidation of fluvastatin-CoA to des-isoproylpropionic-acid-fluvastatin-CoA in hepatocytes (MAR12808), EC 1.3.3.6, 4.2.1.17, 1.1.1.35, 2.3.1.16, 1.14.13.-
   4 CoA + 2 H2O + 4 NAD+ + NADPH + 2 O2 + fluvastatin-CoA form -> 4 acetyl-CoA + 3 H+ + 2 H2O2 + 4 NADH + NADP+ + des-isoproylpropionic-acid-fluvastatin-CoA  (peroxisome)
   Genes: ACAA1 or EHHADH or HSD17B4 or CYP2C9 or ACOX1
   Evidence: PMID 9804052, 8104114 Closed in the default model.

190. PROFVSCOAitx (MAR12973)
   des-isoproylpropionic-acid-fluvastatin-CoA [peroxisome] -> des-isoproylpropionic-acid-fluvastatin-CoA [cytosol] Closed in the default model.

191. thioesterase/ hydrolase for release of des-isoproylpropionic-acid-fluvastatin in hepatocytes (MAR12809)
   H2O + 2 SAM + des-isoproylpropionic-acid-fluvastatin-CoA -> CoA + 2 H+ + 2 SAH + des-isoproylpropionic-acid-fluvastatin  (cytosol)
   Evidence: PMID 9804052, 8104114 Closed in the default model.

192. exit of des-isoproylpropionic-acid-fluvastatin into hepatic vein (MAR12810)
   des-isoproylpropionic-acid-fluvastatin [cytosol] -> des-isoproylpropionic-acid-fluvastatin [extracellular]
   Evidence: PMID 8104114, 11368292 Closed in the default model.

193. FVSitr (MAR13023)
   fluvastatin [cytosol] -> fluvastatin [endoplasmic reticulum] Closed in the default model.

194. oxidation of fluvastatin to 5-hydroxy-fluvastatin in hepatocytes (MAR12414), EC 1.14.13.-, 1.14.14.1
   H+ + NADPH + O2 + fluvastatin -> H2O + NADP+ + 5-hydroxy-fluvastatin  (endoplasmic reticulum)
   Genes: CYP2D6 or CYP2C9 or CYP2C8 or CYP3A4
   Evidence: PMID 10064574, 11368292, 8104114, 9804052 Closed in the default model.

195. glucuronidation of 5-hydroxy-fluvastatin (MAR12412)
   UDP-glucuronate + 5-hydroxy-fluvastatin -> H+ + UDP + 5-hydroxy-fluvastatin-glucuronide  (endoplasmic reticulum)
   Evidence: PMID 8104114 Closed in the default model.

196. glucuronidation of 6-hydroxy-fluvastatin (MAR12444)
   UDP-glucuronate + 5-hydroxy-fluvastatin -> H+ + UDP + 6-hydroxy-fluvastatin-glucuronide  (endoplasmic reticulum)
   Evidence: PMID 8104114 Closed in the default model.

197. 5OHFVSitr (MAR12910)
   5-hydroxy-fluvastatin [endoplasmic reticulum] -> 5-hydroxy-fluvastatin [cytosol] Closed in the default model.

198. efflux of 5-hydroxy-fluvastatin into bile for excretion into faeces (MAR12415)
   ATP [cytosol] + H2O [cytosol] + 5-hydroxy-fluvastatin [cytosol] -> ADP [cytosol] + H+ [cytosol] + Pi [cytosol] + 5-hydroxy-fluvastatin [extracellular] Closed in the default model.

199. oxidation of fluvastatin to 6-hydroxy-fluvastatin in hepatocytes (MAR12446), EC 1.14.13.-
   H+ + NADPH + O2 + fluvastatin -> H2O + NADP+ + 6-hydroxy-fluvastatin  (endoplasmic reticulum)
   Genes: CYP2C9
   Evidence: PMID 10064574, 11368292, 8104114, 9804052 Closed in the default model.

200. oxidation of fluvastatin to N-desisopropyl-fluvastatin in hepatocytes (MAR12564), EC 1.14.13.-
   4 H+ + NADPH + O2 + 3 SAH + fluvastatin -> H2O2 + NADP+ + 3 SAM + N-desisopropyl-fluvastatin  (endoplasmic reticulum)
   Genes: CYP2C9
   Evidence: PMID 10064574, 11368292, 8104114, 9804052 Closed in the default model.

201. glucuronidation of fluvastatin (MAR12720)
   UDP-glucuronate + fluvastatin -> H+ + UDP + fluvstatin-glucuronide  (endoplasmic reticulum)
   Evidence: PMID 15801541, 11950779, 8104114 Closed in the default model.

202. spontaneous conversion of glucuronide to trans-lactone-fluvastatin in hepatocytes (MAR12857)
   fluvstatin-glucuronide -> glucuronate + trans-lactone-fluvastatin  (endoplasmic reticulum)
   Evidence: PMID 15801541, 11950779, 8104114 Closed in the default model.

203. hydrolysis of lactone to fluvastatin in hepatocytes (MAR12724)
   H2O + trans-lactone-fluvastatin -> fluvastatin  (endoplasmic reticulum)
   Evidence: PMID 15801541, 11950779, 8104114 Closed in the default model.

204. TLACFVSitr (MAR12984)
   trans-lactone-fluvastatin [endoplasmic reticulum] -> trans-lactone-fluvastatin [cytosol] Closed in the default model.

205. exit of trans-lactone-fluvastatin into hepatic vein for excretion in urine (MAR12858)
   trans-lactone-fluvastatin [cytosol] -> trans-lactone-fluvastatin [extracellular]
   Evidence: PMID 8104114, 11368292 Closed in the default model.

206. conversion of lactone to acid form of atorvastatin in hepatocytes (MAR12511), EC 3.1.1.2
   H2O + atorvastatin-lactone -> H+ + atorvastatin-acid  (cytosol)
   Genes: PON3
   Evidence: PMID 11038166, 14531725, 11950779 Closed in the default model.

207. uptake of atorvastatin by enterocytes by MCT1 (MAR12509)
   H+ [extracellular] + atorvastatin-acid [extracellular] <-> H+ [cytosol] + atorvastatin-acid [cytosol]
   Genes: SLC16A1
   Evidence: PMID 10751037, 14695265, 9639576

208. efflux of atorvastatin acid by P-gp from the enterocytes into lumen (MAR12514), EC 3.6.3.44
   ATP [cytosol] + H2O [cytosol] + atorvastatin-acid [cytosol] -> ADP [cytosol] + H+ [cytosol] + Pi [cytosol] + atorvastatin-acid [extracellular]
   Genes: ABCB1
   Evidence: PMID 10751037, 15616150

209. passive diffusion of atorvastatin into enterocytes (MAR12513)
   atorvastatin-acid [extracellular] -> atorvastatin-acid [cytosol]
   Evidence: PMID 21710988, 14531725 Closed in the default model.

210. lactonization of atorvastatin in hepatocytes (MAR12520)
   ATP + atorvastatin-acid -> AMP + PPi + atorvastatin-lactone  (cytosol)
   Evidence: PMID 11038166, 14531725, 11950779 Closed in the default model.

211. efflux of atorvastatin lactone by P-gp from the enterocytes into lumen (MAR12523), EC 3.6.3.44
   ATP [cytosol] + H2O [cytosol] + atorvastatin-lactone [cytosol] -> ADP [cytosol] + H+ [cytosol] + Pi [cytosol] + atorvastatin-lactone [extracellular]
   Genes: ABCB1
   Evidence: PMID 15616150

212. passive diffusion of atorvastatin lactone into hepatocytes (MAR12522)
   atorvastatin-lactone [extracellular] -> atorvastatin-lactone [cytosol]
   Evidence: PMID 21710988, 14531725 Closed in the default model.

213. ATVLACitr (MAR13010)
   atorvastatin-lactone [cytosol] <-> atorvastatin-lactone [endoplasmic reticulum]

214. oxidation of atorvastatin lactone to 2-hydroxy-atorvastatin-lactone in hepatocytes (MAR12349), EC 1.14.13.-, 1.14.14.1
   H+ + NADPH + O2 + atorvastatin-lactone -> H2O + NADP+ + 2-hydroxy-atorvastatin-lactone / ortho-hydroxy-atorvastatin lactone  (endoplasmic reticulum)
   Genes: CYP3A5 or CYP3A4
   Evidence: PMID 14531725, 9804052, 12036392, 15998357, 16388406, 18720283

215. glucuronidation of 2-hydroxy-atorvastatin-lactone in hepatocytes (MAR12347), EC 2.4.1.17
   UDP-glucuronate + 2-hydroxy-atorvastatin-lactone / ortho-hydroxy-atorvastatin lactone -> H+ + UDP + 2-hydroxy-atorvastatin-lactone-glucuronide  (endoplasmic reticulum)
   Genes: UGT1A3 or UGT1A4
   Evidence: PMID 17470524, 16258024

216. 2HATVLACGLUCitr (MAR12885)
   2-hydroxy-atorvastatin-lactone-glucuronide [endoplasmic reticulum] <-> 2-hydroxy-atorvastatin-lactone-glucuronide [cytosol]

217. efflux of 2-hydroxy-atorvastatin-lactone-glucuronide into bile (MAR12348)
   ATP [cytosol] + H2O [cytosol] + 2-hydroxy-atorvastatin-lactone-glucuronide [cytosol] -> ADP [cytosol] + H+ [cytosol] + Pi [cytosol] + 2-hydroxy-atorvastatin-lactone-glucuronide [extracellular]
   Genes: ABCC2 or ABCB1
   Evidence: PMID 17470524, 16258024

218. oxidation of atorvastatin lactone to 4-hydroxy-atorvastatin-lactone in hepatocytes (MAR12397), EC 1.14.13.-, 1.14.14.1
   H+ + NADPH + O2 + atorvastatin-lactone -> H2O + NADP+ + 4-hydroxy-atorvastatin-lactone / para-hydroxy-atorvastatin lactone  (endoplasmic reticulum)
   Genes: CYP3A5 or CYP3A4
   Evidence: PMID 14531725, 9804052, 12036392, 15998357, 16388406, 18720283

219. 4HATVLACitr (MAR12905)
   4-hydroxy-atorvastatin-lactone / para-hydroxy-atorvastatin lactone [endoplasmic reticulum] <-> 4-hydroxy-atorvastatin-lactone / para-hydroxy-atorvastatin lactone [cytosol]

220. conversion of 4-hydroxy-atorvastatin-lactone to its acid form in hepatocytes (MAR12393), EC 3.1.1.2
   H2O + 4-hydroxy-atorvastatin-lactone / para-hydroxy-atorvastatin lactone -> H+ + 4-hydroxy-atorvastatin-acid / para-hydroxy-atorvastatin acid  (cytosol)
   Genes: PON3
   Evidence: PMID 11038166, 14531725, 11950779 Closed in the default model.

221. efflux of 4-hydroxy-atorvastatin-acid into bile (MAR12394)
   ATP [cytosol] + H2O [cytosol] + 4-hydroxy-atorvastatin-acid / para-hydroxy-atorvastatin acid [cytosol] -> ADP [cytosol] + H+ [cytosol] + Pi [cytosol] + 4-hydroxy-atorvastatin-acid / para-hydroxy-atorvastatin acid [extracellular]
   Genes: ABCC2 or ABCB1
   Evidence: PMID 17470524, 16258024

222. efflux of 4-hydroxy-atorvastatin-acid into portal blood (MAR12395)
   4-hydroxy-atorvastatin-acid / para-hydroxy-atorvastatin acid [cytosol] -> 4-hydroxy-atorvastatin-acid / para-hydroxy-atorvastatin acid [extracellular]
   Evidence: PMID 14531725, 9804052, 12036392, 18720283 Closed in the default model.

223. conversion of 4-hydroxy-atorvastatin-lactone to its acid form in hepatocytes (MAR12398)
   ATP + 4-hydroxy-atorvastatin-acid / para-hydroxy-atorvastatin acid -> AMP + PPi + 4-hydroxy-atorvastatin-lactone / para-hydroxy-atorvastatin lactone  (cytosol)
   Evidence: PMID 11038166, 14531725, 11950779 Closed in the default model.

224. efflux of 4-hydroxy-atorvastatin-lactone into bile (MAR12399)
   ATP [cytosol] + H2O [cytosol] + 4-hydroxy-atorvastatin-lactone / para-hydroxy-atorvastatin lactone [cytosol] -> ADP [cytosol] + H+ [cytosol] + Pi [cytosol] + 4-hydroxy-atorvastatin-lactone / para-hydroxy-atorvastatin lactone [extracellular]
   Genes: ABCC2 or ABCB1
   Evidence: PMID 17470524, 16258024 Closed in the default model.

225. efflux of 4-hydroxy-atorvastatin-lactone into portal blood (MAR12400)
   4-hydroxy-atorvastatin-lactone / para-hydroxy-atorvastatin lactone [cytosol] -> 4-hydroxy-atorvastatin-lactone / para-hydroxy-atorvastatin lactone [extracellular]
   Evidence: PMID 14531725, 9804052, 12036392, 18720283 Closed in the default model.

226. glucuronidation of atorvastatin lactone to atorvastain lactone ether glucuronide (G3) in hepatocytes (MAR12517), EC 2.4.1.17
   UDP-glucuronate + atorvastatin-lactone -> H+ + UDP + atorvastatin-lactone-ether-glucuronide / G3  (endoplasmic reticulum)
   Genes: UGT2B7 or UGT1A1 or UGT1A8 or UGT1A3 or UGT1A4
   Evidence: PMID 17470524 Closed in the default model.

227. spontaneous conversion of atorvastain lactone ether glucuronide (G3) to atorvastatin-lactone in hepatocytes (MAR12521)
   H2O + atorvastatin-lactone-ether-glucuronide / G3 -> glucuronate + atorvastatin-lactone  (endoplasmic reticulum)
   Evidence: PMID 17470524 Closed in the default model.

228. ATVACIDitr (MAR13009)
   atorvastatin-acid [cytosol] -> atorvastatin-acid [endoplasmic reticulum] Closed in the default model.

229. oxidation of atorvastatin acid to 2-hydroxy-atorvastatin-acid in hepatocytes (MAR12342), EC 1.14.13.-, 1.14.14.1
   H+ + NADPH + O2 + atorvastatin-acid -> H2O + NADP+ + 2-hydroxy-atorvastatin-acid / ortho-hydroxy-atorvastatin acid  (endoplasmic reticulum)
   Genes: CYP3A5 or CYP2C8 or CYP3A4
   Evidence: PMID 14531725, 9804052, 12036392, 15998357, 16388406, 18720283 Closed in the default model.

230. glucuronidation of 2-hydroxy-atorvastatin-acid in hepatocytes (MAR12340), EC 2.4.1.17
   UDP-glucuronate + 2-hydroxy-atorvastatin-acid / ortho-hydroxy-atorvastatin acid -> UDP + 2-hydroxy-atorvastatin-acyl-glucuronide  (endoplasmic reticulum)
   Genes: UGT1A3 or UGT1A4
   Evidence: PMID 17470524, 16258024 Closed in the default model.

231. 2HATVACIDGLUCitr (MAR12884)
   2-hydroxy-atorvastatin-acyl-glucuronide [endoplasmic reticulum] -> 2-hydroxy-atorvastatin-acyl-glucuronide [cytosol] Closed in the default model.

232. efflux of 2-hydroxy-atorvastatin-acyl-glucuronide into bile (MAR12341)
   ATP [cytosol] + H2O [cytosol] + 2-hydroxy-atorvastatin-acyl-glucuronide [cytosol] -> ADP [cytosol] + H+ [cytosol] + Pi [cytosol] + 2-hydroxy-atorvastatin-acyl-glucuronide [extracellular]
   Genes: ABCC2 or ABCB1
   Evidence: PMID 17470524, 16258024 Closed in the default model.

233. 2HATVACIDitr (MAR13026)
   2-hydroxy-atorvastatin-acid / ortho-hydroxy-atorvastatin acid [endoplasmic reticulum] -> 2-hydroxy-atorvastatin-acid / ortho-hydroxy-atorvastatin acid [cytosol] Closed in the default model.

234. conversion of 2-hydroxy-atorvastatin-acid to its lactone form in hepatocytes (MAR12339)
   ATP + 2-hydroxy-atorvastatin-acid / ortho-hydroxy-atorvastatin acid -> AMP + PPi + 2-hydroxy-atorvastatin-lactone / ortho-hydroxy-atorvastatin lactone  (cytosol)
   Evidence: PMID 11038166, 14531725, 11950779 Closed in the default model.

235. conversion of 2-hydroxy-atorvastatin-lactone to its acid form in hepatocytes (MAR12343), EC 3.1.1.2
   H2O + 2-hydroxy-atorvastatin-lactone / ortho-hydroxy-atorvastatin lactone -> H+ + 2-hydroxy-atorvastatin-acid / ortho-hydroxy-atorvastatin acid  (cytosol)
   Genes: PON3
   Evidence: PMID 11038166, 14531725, 11950779 Closed in the default model.

236. efflux of 2-hydroxy-atorvastatin-acid into bile (MAR12344)
   ATP [cytosol] + H2O [cytosol] + 2-hydroxy-atorvastatin-acid / ortho-hydroxy-atorvastatin acid [cytosol] -> ADP [cytosol] + H+ [cytosol] + Pi [cytosol] + 2-hydroxy-atorvastatin-acid / ortho-hydroxy-atorvastatin acid [extracellular]
   Genes: ABCC2 or ABCB1
   Evidence: PMID 17470524, 16258024

237. efflux of 2-hydroxy-atorvastatin-acid into portal blood (MAR12345)
   2-hydroxy-atorvastatin-acid / ortho-hydroxy-atorvastatin acid [cytosol] -> 2-hydroxy-atorvastatin-acid / ortho-hydroxy-atorvastatin acid [extracellular]
   Evidence: PMID 14531725, 9804052, 12036392, 18720283 Closed in the default model.

238. efflux of 2-hydroxy-atorvastatin-lactone into bile (MAR12350)
   ATP [cytosol] + H2O [cytosol] + 2-hydroxy-atorvastatin-lactone / ortho-hydroxy-atorvastatin lactone [cytosol] -> ADP [cytosol] + H+ [cytosol] + Pi [cytosol] + 2-hydroxy-atorvastatin-lactone / ortho-hydroxy-atorvastatin lactone [extracellular]
   Genes: ABCC2 or ABCB1
   Evidence: PMID 17470524, 16258024

239. efflux of 2-hydroxy-atorvastatin-lactone into portal blood (MAR12351)
   2-hydroxy-atorvastatin-lactone / ortho-hydroxy-atorvastatin lactone [cytosol] -> 2-hydroxy-atorvastatin-lactone / ortho-hydroxy-atorvastatin lactone [extracellular]
   Evidence: PMID 14531725, 9804052, 12036392, 18720283 Closed in the default model.

240. oxidation of atorvastatin acid to 4-hydroxy-atorvastatin-acid in hepatocytes (MAR12392), EC 1.14.13.-, 1.14.14.1
   H+ + NADPH + O2 + atorvastatin-acid -> H2O + NADP+ + 4-hydroxy-atorvastatin-acid / para-hydroxy-atorvastatin acid  (endoplasmic reticulum)
   Genes: CYP3A5 or CYP2C8 or CYP3A4
   Evidence: PMID 14531725, 9804052, 12036392, 15998357, 16388406, 18720283 Closed in the default model.

241. 4HATVACIDitr (MAR12904)
   4-hydroxy-atorvastatin-acid / para-hydroxy-atorvastatin acid [endoplasmic reticulum] -> 4-hydroxy-atorvastatin-acid / para-hydroxy-atorvastatin acid [cytosol] Closed in the default model.

242. glucuronidation of atorvastatin to atorvastatin acyl glucuronide (G2) in hepatocytes (MAR12515), EC 2.4.1.17
   UDP-glucuronate + atorvastatin-acid -> UDP + atorvastatin-acyl-glucuronide / G2  (endoplasmic reticulum)
   Genes: UGT2B7 or UGT1A1 or UGT1A8 or UGT1A3 or UGT1A4
   Evidence: PMID 17470524 Closed in the default model.

243. spontaneous conversion of glucuronide (G2) to lactone form of atorvastatin (MAR12519)
   atorvastatin-acyl-glucuronide / G2 -> glucuronate + atorvastatin-lactone  (endoplasmic reticulum)
   Evidence: PMID 17470524 Closed in the default model.

244. glucuronidation of atorvastatin to atorvastatin ether glucuronide (G1) in hepatocytes (MAR12516), EC 2.4.1.17
   2 UDP-glucuronate + atorvastatin-acid -> 2 H+ + 2 UDP + atorvastatin-ether-glucuronide -G1  (endoplasmic reticulum)
   Genes: UGT1A9 or UGT1A3 or UGT1A4
   Evidence: PMID 17470524 Closed in the default model.

245. spontaneous conversion of atorvastatin ether glucuronide (G1) to atorvastatin-acid (MAR12512)
   2 H2O + atorvastatin-ether-glucuronide -G1 -> 2 glucuronate + atorvastatin-acid  (endoplasmic reticulum)
   Evidence: PMID 17470524 Closed in the default model.

246. RSVitr (MAR13018)
   rosuvastatin [cytosol] <-> rosuvastatin [endoplasmic reticulum]

247. demethylation of rosuvastatin in hepatocytes (MAR12792), EC 1.14.13.-
   H+ + NADPH + O2 + 2 SAH + rosuvastatin -> H2O2 + NADP+ + 2 SAM + N-desmethyl-rosuvastatin  (endoplasmic reticulum)
   Genes: CYP2C9 or CYP2C19
   Evidence: PMID 14693307, 11256847, 22108655

248. NDERSVitr (MAR12970)
   N-desmethyl-rosuvastatin [cytosol] <-> N-desmethyl-rosuvastatin [endoplasmic reticulum]

249. glucuronidation of rosuvastatin in hepatocytes (MAR12829)
   2 UDP-glucuronate + rosuvastatin -> 2 UDP + rosuvastatin-glucuronide  (endoplasmic reticulum)
   Evidence: PMID 14693307, 11256847, 22108655

250. spontaneous conversion to rosuvastatin-5S-lactone in hepatocytes (MAR12830)
   rosuvastatin-glucuronide -> 2 glucuronate + rosuvastatin-5S-lactone  (endoplasmic reticulum)
   Evidence: PMID 14693307, 11256847, 22108655, 11950779, 15801541

251. RSVLACitr (MAR12981)
   rosuvastatin-5S-lactone [cytosol] <-> rosuvastatin-5S-lactone [endoplasmic reticulum]

252. beta-glucuronidase of rosuvastatin-glucuronide in hepatocytes (MAR12833)
   2 H2O + rosuvastatin-glucuronide -> 2 glucuronate + 2 H+ + rosuvastatin  (endoplasmic reticulum)
   Evidence: PMID 14693307, 11256847, 22108655, 11950779, 15801541 Closed in the default model.

253. efflux of thiomethyl-sulphoxide-acetaminophen-glucuronide into hepatic vein (MAR12872)
   ATP [cytosol] + H2O [cytosol] + thiomethyl-sulphoxide-acetaminophen-glucuronide [cytosol] -> ADP [cytosol] + H+ [cytosol] + Pi [cytosol] + thiomethyl-sulphoxide-acetaminophen-glucuronide [extracellular]
   Evidence: PMID 1026559, 11215692 Closed in the default model.

254. 3ISPVSitr (MAR12900)
   3-alpha-iso-pravastatin [endoplasmic reticulum] -> 3-alpha-iso-pravastatin [cytosol] Closed in the default model.

255. 3OHACMPitr (MAR12902)
   3-hydroxy-acetaminophen [cytosol] -> 3-hydroxy-acetaminophen [endoplasmic reticulum] Closed in the default model.

256. 5OHFVSGLUitr (MAR12911)
   5-hydroxy-fluvastatin-glucuronide [cytosol] -> 5-hydroxy-fluvastatin-glucuronide [endoplasmic reticulum] Closed in the default model.

257. 6CSMVitr (MAR12914)
   6'-beta-carboxy-simvastatin-lactone form [cytosol] -> 6'-beta-carboxy-simvastatin-lactone form [endoplasmic reticulum] Closed in the default model.

258. 6HMSMVitr (MAR12917)
   6'-beta-hydroxy-methyl-simvastatin-lactone form [cytosol] -> 6'-beta-hydroxy-methyl-simvastatin-lactone form [endoplasmic reticulum] Closed in the default model.

259. 6OHFVSitr (MAR12921)
   6-hydroxy-fluvastatin [cytosol] -> 6-hydroxy-fluvastatin [endoplasmic reticulum] Closed in the default model.

260. 6OHFVSGLUitr (MAR12922)
   6-hydroxy-fluvastatin-glucuronide [cytosol] -> 6-hydroxy-fluvastatin-glucuronide [endoplasmic reticulum] Closed in the default model.

261. AM1ACCSitr (MAR12929)
   AM1Ac (cyclosporine) [cytosol] -> AM1Ac (cyclosporine) [endoplasmic reticulum] Closed in the default model.

262. AM1CGLCitr (MAR12933)
   AM1c-glucuronide (cyclosporine) [cytosol] -> AM1c-glucuronide (cyclosporine) [endoplasmic reticulum] Closed in the default model.

263. CARIBUPGLU_Sitr (MAR12937)
   S-carboxy ibuprofen glucuronide [cytosol] -> S-carboxy ibuprofen glucuronide [endoplasmic reticulum] Closed in the default model.

264. CRVSM31itr (MAR12942)
   cerivastatin-M31 [cytosol] -> cerivastatin-M31 [endoplasmic reticulum] Closed in the default model.

265. DESFVSitr (MAR12945)
   N-desisopropyl-fluvastatin [cytosol] -> N-desisopropyl-fluvastatin [endoplasmic reticulum] Closed in the default model.

266. EPOXTACitr (MAR12947)
   31-O-Desmethyl,19-Hydroxy,37, 39-Epoxy-tacrolimus [cytosol] -> 31-O-Desmethyl,19-Hydroxy,37, 39-Epoxy-tacrolimus [endoplasmic reticulum] Closed in the default model.

267. FVSTETitr (MAR12950)
   des-isopropyl-dihydro-fluvastatin-tetranor [cytosol] -> des-isopropyl-dihydro-fluvastatin-tetranor [endoplasmic reticulum] Closed in the default model.

268. glucuronidation of des-isopropyl-dihydro-fluvastatin-tetranor (MAR12721)
   UDP-glucuronate + des-isopropyl-dihydro-fluvastatin-tetranor -> H+ + UDP + des-isopropyl-dihydro-fluvastatin-tetranor-glucuronide  (endoplasmic reticulum)
   Evidence: PMID 8104114 Closed in the default model.

269. FVSTETGLUitr (MAR12951)
   des-isopropyl-dihydro-fluvastatin-tetranor-glucuronide [cytosol] -> des-isopropyl-dihydro-fluvastatin-tetranor-glucuronide [endoplasmic reticulum] Closed in the default model.

270. GLC3MEACPitr (MAR12952)
   glucuronide-conjugate of 3-methoxy-acetaminophen [cytosol] -> glucuronide-conjugate of 3-methoxy-acetaminophen [endoplasmic reticulum] Closed in the default model.

271. GTACMPitr (MAR12954)
   glucuronide-thiomethyl-acetaminophen conjugate [cytosol] -> glucuronide-thiomethyl-acetaminophen conjugate [endoplasmic reticulum] Closed in the default model.

272. LSTN1GLUCitr (MAR12958)
   Losartan-N1-glucuronide [cytosol] -> Losartan-N1-glucuronide [endoplasmic reticulum] Closed in the default model.

273. LSTNM1itr (MAR12960)
   Losartan-M1 [cytosol] -> Losartan-M1 [endoplasmic reticulum] Closed in the default model.

274. LSTNM2itr (MAR12961)
   Losartan-M2 [cytosol] -> Losartan-M2 [endoplasmic reticulum] Closed in the default model.

275. LSTNM4itr (MAR12962)
   Losartan-M4 (glucuronide derivative) [cytosol] -> Losartan-M4 (glucuronide derivative) [endoplasmic reticulum] Closed in the default model.

276. LSTNM5itr (MAR12963)
   Losartan-M5 [cytosol] -> Losartan-M5 [endoplasmic reticulum] Closed in the default model.

277. PTVSTM3itr (MAR12978)
   pitavastatin-M3 [cytosol] <-> pitavastatin-M3 [endoplasmic reticulum]

278. TMDM3itr (MAR12988)
   Torasemide-M3 [cytosol] -> Torasemide-M3 [endoplasmic reticulum] Closed in the default model.

279. TMDM5itr (MAR12989)
   Torasemide-M5 [cytosol] -> Torasemide-M5 [endoplasmic reticulum] Closed in the default model.

280. TSACMGLUCitr (MAR12990)
   thiomethyl-sulphoxide-acetaminophen-glucuronide [cytosol] -> thiomethyl-sulphoxide-acetaminophen-glucuronide [endoplasmic reticulum] Closed in the default model.

281. H2O2itr (MAR13002)
   H2O2 [endoplasmic reticulum] -> H2O2 [cytosol] Closed in the default model.

282. UDPRIBc (MAR13003)
   H2O + NAD+ + UDP-glucuronate -> CO2 + NADH + udp-ribose  (cytosol) Closed in the default model.

283. PAPSitr (MAR13005)
   PAPS [endoplasmic reticulum] -> PAPS [cytosol] Closed in the default model.

284. sulphation of acetaminophen in hepatocytes (MAR12468), EC 2.8.2.1
   PAPS + acetaminophen/paracetamol -> H+ + PAP + sulphate-conjugate-acetaminophen  (cytosol)
   Genes: SULT1A1
   Evidence: PMID 2088871, 11535246, 9194521, 11215692

285. efflux of acetaminophen-sulphate into hepatic vein (MAR12850)
   ATP [cytosol] + H2O [cytosol] + sulphate-conjugate-acetaminophen [cytosol] -> ADP [cytosol] + H+ [cytosol] + Pi [cytosol] + sulphate-conjugate-acetaminophen [extracellular]
   Genes: ABCC3 or ABCC4
   Evidence: PMID 17640958

286. conjugation of cyclosporine with sulphate for excretion in hepatocytes (MAR12552)
   PAPS + cyclosporine -> H+ + PAP + cyclosporine-sulphate  (cytosol)
   Evidence: PMID 8361996 Closed in the default model.